AGORA2 Klebsiella pneumoniae subsp pneumoniae WGLW2: Tryptophan metabolism
Organism: Klebsiella pneumoniae subsp pneumoniae WGLW2
16 reactions and 32 genes.
Reactions are grouped by the subsystem they have in other AGORA2 strains.

1. 5-Hydroxy-L-Tryptophan Decarboxy-Lyase (5HLTDL), EC 4.1.1.28
   5-hydroxy-L-tryptophan + H+ -> CO2 + Serotonin  (cytoplasm)
   Genes: WP_004181636.1 or HMPREF1306_RS02690
   MetaNetX MNXR95078

2. 5-Hydroxykynurenamine Decarboxy-Lyase (5HXKYNDCL), EC 4.1.1.28
   5-hydroxykynurenine + H+ -> 5-Hydroxykynurenamine + CO2  (cytoplasm)
   Genes: HMPREF1306_RS02690 or WP_004181636.1
   MetaNetX MNXR279

3. Acetyl Coenzyme A C-Acetyltransferase (ACACT1r), EC 2.3.1.9
   2 Acetyl-CoA <-> Acetoacetyl-CoA + CoA  (cytoplasm)
   Genes: HMPREF1306_RS02220 or HMPREF1306_RS07350 or HMPREF1306_RS09955 or WP_004179834.1 or WP_004150456.1 or HMPREF1306_RS15165 or HMPREF1306_RS13280 or WP_002916052.1 or HMPREF1306_RS02220 or HMPREF1306_RS07350 or HMPREF1306_RS09955 or HMPREF1306_RS15165 or HMPREF1306_RS13280 or WP_002913358.1 or WP_004151182.1 or WP_004151578.1 or WP_004179693.1 or HMPREF1306_RS16285
   Rhea 21039; KEGG R00238; MetaNetX MNXR95194

4. anthranilate synthase (ANS), EC 4.1.3.27
   chorismate + L-glutamine -> anthranilate + L-glutamate + H+ + Pyruvate  (cytoplasm)
   Genes: HMPREF1306_RS17175 and HMPREF1306_RS17170
   MetaNetX MNXR32743

5. anthranilate phosphoribosyltransferase (ANPRT), EC 2.4.2.18
   anthranilate + 5-Phospho-alpha-D-ribose 1-diphosphate -> Diphosphate + N-(5-Phospho-D-ribosyl)anthranilate  (cytoplasm)
   Genes: HMPREF1306_RS17175
   MetaNetX MNXR68365

6. phosphoribosylanthranilate isomerase (PRAI), EC 5.3.1.24
   N-(5-Phospho-D-ribosyl)anthranilate <-> 1-(2-Carboxyphenylamino)-1-deoxy-D-ribulose 5-phosphate  (cytoplasm)
   Genes: HMPREF1306_RS17180
   MetaNetX MNXR4422

7. indole-3-glycerol-phosphate synthase (IGPS), EC 4.1.1.48
   1-(2-Carboxyphenylamino)-1-deoxy-D-ribulose 5-phosphate + H+ -> C-(3-Indolyl)-glycerol 3-phosphate + CO2 + H2O  (cytoplasm)
   Genes: HMPREF1306_RS17180
   MetaNetX MNXR3091

8. tryptophan synthase (indoleglycerol phosphate) (TRPS1), EC 4.2.1.20
   C-(3-Indolyl)-glycerol 3-phosphate + L-serine -> Glyceraldehyde 3-phosphate + H2O + L-tryptophan  (cytoplasm)
   Genes: (HMPREF1306_RS17185 and HMPREF1306_RS17190) or HMPREF1306_RS22215
   MetaNetX MNXR7565

9. (1S,2R)-1-C-(indol-3-yl)glycerol 3-phosphate (TRPS3r), EC 4.2.1.20
   C-(3-Indolyl)-glycerol 3-phosphate <-> Glyceraldehyde 3-phosphate + Indole  (cytoplasm)
   Genes: (HMPREF1306_RS17185 and HMPREF1306_RS17190) or HMPREF1306_RS22215
   MetaNetX MNXR9546

10. tryptophan synthase (indole) (TRPS2), EC 4.2.1.122, 4.2.1.20
   Indole + L-serine -> H2O + L-tryptophan  (cytoplasm)
   Genes: (HMPREF1306_RS17190 and HMPREF1306_RS17185) or HMPREF1306_RS22215

11. L-Tryptophan Decarboxy-Lyase (LTDCL), EC 4.1.1.28
   H+ + L-tryptophan -> CO2 + Tryptamine  (cytoplasm)
   Genes: WP_004181636.1 or HMPREF1306_RS02690
   Rhea 30342; KEGG R00685; MetaNetX MNXR101250

12. anthranilate synthase 2 (ANS2), EC 4.1.3.27
   chorismate + Ammonium -> anthranilate + H2O + H+ + Pyruvate  (cytoplasm)
   Genes: HMPREF1306_RS17170 and HMPREF1306_RS17175
   MetaNetX MNXR81688

13. 5-(2-Formylethyl)-4,6-dihydroxypicolinate: NADP+ Oxidoreductase (FEDHPNTOR)
   5-(beta-Formylethyl)-4,6-dihydroxypicolinate + H2O + NADP+ <-> 5-(beta-Carboxyethyl)-4,6-dihydroxypicolinate + 2 H+ + NADPH  (cytoplasm)
   Genes: HMPREF1306_RS04815 or WP_004179961.1 or HMPREF1306_RS14755 or WP_002913227.1 or WP_002920570.1

14. 5-(2-Formylethyl)-4,6-dihydroxypicolinate: NAD+ Oxidoreductase (FEDHPOR)
   5-(beta-Formylethyl)-4,6-dihydroxypicolinate + H2O + NAD+ <-> 5-(beta-Carboxyethyl)-4,6-dihydroxypicolinate + 2 H+ + NADH  (cytoplasm)
   Genes: HMPREF1306_RS04815 or WP_004179961.1 or HMPREF1306_RS14755 or WP_002920570.1 or WP_002913227.1

15. Catalase (HMR_4227), EC 1.11.1.6
   2 3-hydroxyanthranilate + 4 O2 -> Cinnavalininate + 2 Hydrogen peroxide + 4 H+ + 2 superoxide  (cytoplasm)
   Genes: HMPREF1306_RS17300 or HMPREF1306_RS01760 or HMPREF1306_RS14545 or WP_000076364.1
   KEGG R02670

16. Picolinic Acid Decarboxylase (PCLAD), EC 4.1.1.45
   cis,cis-2-amino-3-(3-oxoprop-1-enyl)but-2-enedioate + H+ -> 2-aminomuconate 6-semialdehyde(1-) + CO2  (cytoplasm)
   Genes: WP_004181458.1 or WP_004180410.1
   Rhea 16560; KEGG R04323; MetaNetX MNXR102410